glycine betaine degradation III in an organism or community that the file does not name
Subsystem of GCA_000156175.1 (dienerlab/2026_strain_course), a genome-scale metabolic model of an organism or community that the file does not name. It holds 3 reactions and 1 gene.

1. 2-iminopropanoate deaminase (rxn44493_c0), EC 3.5.99.10
   H2O + 2-iminiopropanoate → NH3 + Pyruvate  (cytosol)

2. 5,10-Methylenetetrahydrofolate:glycine hydroxymethyltransferase (rxn00692_c0), EC 2.1.2.1
   H2O + Glycine + 5-10-Methylenetetrahydrofolate ⇌ L-Serine + Tetrahydrofolate  (cytosol)
   Genes: GG692710_1_695

3. 5,10-methylenetetrahydromethanopterin:glycine hydroxymethyltransferase (rxn15964_c0), EC 2.1.2.1
   L-Serine + H4MPT → H2O + Glycine + 5,10-Methylenetetrahydromethanopterin  (cytosol)
   Genes: GG692710_1_695 Closed in the default model.